Pyrimidine metabolism in an organism or community that the file does not name
Subsystem of iQY1018 (faepimnipa/GEMs_bacteria), a genome-scale metabolic model of an organism or community that the file does not name. It holds 41 reactions and 42 genes.
The model file names no subsystems; reactions are grouped by the subsystem or pathway that their identifiers have in BiGG, VMH, KEGG or MetaCyc, so a group may be only a fragment of its pathway.

reaction | equation | compartment | EC | gene rule | PMID
rxn00717: Cytosine aminohydrolase | H2O + H+ + Cytosine -> NH3 + Uracil | cytosol | 3.5.4.1 | PST_3570 | -
rxn00711: UMP:pyrophosphate phosphoribosyltransferase | Uracil + PRPP -> PPi + UMP + H+ | cytosol | 2.4.2.9 | PST_3958 or PST_3175 | -
rxn00708: Uridine 5'-monophosphate phosphohydrolase | H2O + UMP -> Phosphate + Uridine | cytosol | 3.1.3.5 | PST_4140 or PST_1568 | -
rxn00119: ATP:nucleoside-phosphate phosphotransferase | ATP + UMP + H+ -> ADP + UDP | cytosol | 2.7.4.4 | PST_1539 | -
rxn00776: Uracil hydro-lyase (adding D-ribose 5-phosphate) | Uracil + ribose-5-phosphate -> H2O + Pseudouridine 5'-phosphate | cytosol | 3.2.-.-, 4.2.1.70 | ((PST_1452 or PST_1778) and PST_3308) or (PST_1261 and PST_1422 and PST_3719 and PST_3642 and PST_2326 and PST_2630) | -
rxn00117: ATP:nucleoside-diphosphate phosphatransferase | ATP + UDP -> ADP + UTP | cytosol | 2.7.4.6 | PST_3035 | -
rxn00120: UTP diphosphohydrolase | H2O + UTP -> Phosphate + UDP + H+ | cytosol | 3.6.1.15, 3.6.1.39, 3.6.1.5 | PST_1578 | -
rxn00410: UTP:ammonia ligase(ADP-forming) | ATP + NH3 + UTP <-> ADP + Phosphate + CTP + 2 H+ | cytosol | 6.3.4.2 | PST_1555 | -
rxn00409: ATP:nucleoside-diphosphate phosphatransferase | ATP + CDP <-> ADP + CTP | cytosol | 2.7.4.6 | PST_3035 | -
rxn05235: Ribonucleotide reductase: CTP | CTP + trdrd -> H2O + dCTP + trdox | cytosol | 1.17.4.2 | PST_3509 | -
R01668: dCTP nucleotidohydrolase | H2O + dCTP -> PPi + dCMP + 2 H+ | cytosol | - | PST_3475 | -
rxn01219: ATP:CMP phosphotransferase | ATP + dCMP + H+ <-> ADP + dCDP | cytosol | 2.7.4.25 | PST_2338 | -
rxn01673: ATP:nucleoside-diphosphate phosphatransferase | ATP + dCDP <-> ADP + dCTP | cytosol | 2.7.4.6 | PST_3035 | -
rxn01672: dCTP aminohydrolase | H2O + H+ + dCTP -> NH3 + dUTP | cytosol | 3.5.4.13 | PST_1265 | -
rxn01678: ATP:nucleoside-diphosphate phosphatransferase | ATP + dUDP <-> ADP + dUTP | cytosol | 2.7.4.6 | PST_3035 | -
rxn01519: dUTP nucleotidohydrolase | H2O + dUTP -> PPi + dUMP + 2 H+ | cytosol | 3.6.1.9 | PST_0471 | -
rxn01520: 5,10-Methylenetetrahydrofolate:dUMP C-methyltransferase | 5-10-Methylenetetrahydrofolate + dUMP -> dTMP + Dihydrofolate | cytosol | 2.1.1.45 | PST_0414 | -
rxn01513: ATP:dTMP phosphotransferase | ATP + dTMP + H+ <-> ADP + dTDP | cytosol | 2.7.4.9 | PST_2617 | -
rxn01512: ATP:nucleoside-diphosphate phosphatransferase | ATP + dTDP <-> ADP + TTP | cytosol | 2.7.4.6 | PST_3035 | -
rxn01145: Thymidylate 5'-phosphohydrolase | H2O + dTMP -> Phosphate + Thymidine | cytosol | 3.1.3.89 | PST_4140 or PST_1568 | -
rxn01146: Thymidine:orthophosphate deoxyribosyltransferase | Phosphate + Thymidine <-> Thymine + deoxyribose-1-phosphate | cytosol | 2.4.2.4 | PST_3634 or PST_0860 | -
rxn01521: 5'-nucleotidase (dUMP) | H2O + dUMP -> Phosphate + Deoxyuridine | cytosol | 3.1.3.89 | PST_4140 or PST_1568 | -
rxn01218: 2'-Deoxycytidine 5'-monophosphate phosphohydrolase | H2O + dCMP -> Phosphate + Deoxycytidine | cytosol | 3.1.3.89 | PST_4140 or PST_1568 | -
rxn05289: TRDR | NADPH + H+ + trdox <-> NADP + trdrd | cytosol | 1.8.1.9 | PST_2479 or PST_2294 or PST_3557 | -
rxn05236: Ribonucleotide reductase: UTP | UTP + trdrd -> H2O + dUTP + trdox | cytosol | 1.17.4.2 | PST_3509 | -
rxn06076: 2'-Deoxycytidine diphosphate:oxidized-thioredoxin 2'-oxidoreductase | CDP + trdrd -> H2O + dCDP + trdox | cytosol | 1.17.4.1 | PST_1636 or PST_1637 or PST_0109 | -
rxn06075: 2'-Deoxyuridine 5'-diphosphate:oxidized-thioredoxin | UDP + trdrd -> H2O + dUDP + trdox | cytosol | 1.17.4.1 | PST_1636 or PST_1637 or PST_0109 | -
rxn00407: CTP aminohydrolase | H2O + CTP + H+ -> NH3 + UTP | cytosol | 3.5.4.13 | PST_1265 | -
rxn00412: UTP:ammonia ligase(ADP-forming) | H2O + ATP + L-Glutamine + UTP -> ADP + Phosphate + L-Glutamate + CTP + 2 H+ | cytosol | 6.3.4.2 | PST_1555 | -
rxn00714: P1,P4-Bis(5'-nucleosyl)-tetraphosphate nucleotidohydrolase | H2O + UppppU -> UTP + UMP + H+ | cytosol | 3.6.1.17 | PST_2934 | -
rxn01360: (S)-Dihydroorotate:oxygen oxidoreductase | O2 + S-Dihydroorotate -> H2O2 + Orotate | cytosol | 1.3.99.11 | PST_2390 | -
rxn01362: Orotidine-5'-phosphate:pyrophosphate phosphoribosyltransferase | PRPP + Orotate -> PPi + Orotidylic acid + H+ | cytosol | 2.4.2.10 | PST_0466 | -
rxn00710: Orotidine-5'-phosphate carboxy-lyase | H+ + Orotidylic acid -> CO2 + UMP | cytosol | 4.1.1.23 | PST_2595 | -
rxn00363: Cytidine-5'-monophosphate phosphohydrolase | H2O + CMP -> Phosphate + Cytidine | cytosol | 3.1.3.91 | PST_4140 or PST_1568 | -
rxn00707: ITP:cytidine 5'-phosphotransferase | ITP + Cytidine <-> CMP + IDP + H+ | cytosol | 2.7.1.48 | PST_2338 | -
rxn00364: ATP:CMP phosphotransferase | ATP + CMP + H+ <-> ADP + CDP | cytosol | 2.7.4.25 | PST_2338 | -
rxn01025: 5-Methylcytosine aminohydrolase | H2O + H+ + 5-Methylcytosine -> NH3 + Thymine | cytosol | 3.5.4.1 | PST_3570 | -
rxn01465: (S)-Dihydroorotate amidohydrolase | H2O + S-Dihydroorotate <-> H+ + N-Carbamoyl-L-aspartate | cytosol | 3.5.2.3 | PST_1201 or PST_3960 | -
rxn00414: Carbon-dioxide:L-glutamine amido-ligase (ADP-forming, | H2O + 2 ATP + L-Glutamine + H2CO3 -> 2 ADP + Phosphate + L-Glutamate + 2 H+ + Carbamoylphosphate | cytosol | 6.3.5.5 | PST_3324 and PST_3323 | -
rxn01018: Carbamoyl-phosphate:L-aspartate carbamoyltransferase | L-Aspartate + Carbamoylphosphate -> Phosphate + N-Carbamoyl-L-aspartate + H+ | cytosol | 2.1.3.2 | PST_3959 | -
rxn01541: Cytidine ribohydrolase | D-Ribose + Cytosine -> H2O + Cytidine | cytosol | 3.2.2.8 | - | -

Genes: PST_1578, PST_3475, PST_3035, PST_3959, PST_2595, PST_3570, PST_2934, PST_0471, PST_2338, PST_1555, PST_3958, PST_3175, PST_3509, PST_1452, PST_1778, PST_3308, PST_1261, PST_1422, PST_3719, PST_3642, PST_2326, PST_2630, PST_2390, PST_4140, PST_1568, PST_2617, PST_0414, PST_1201, PST_3960, PST_1636, PST_1637, PST_0109, PST_3634, PST_0860, PST_1265, PST_3324, PST_3323, PST_2479, PST_2294, PST_3557, PST_0466, PST_1539